One subsystem of KBase model GCF_000012965.1, a genome-scale metabolic model of Sulfurimonas denitrificans DSM 1251: 18 reactions and 13 genes.
The model file names no subsystems; reactions are grouped by the subsystem or pathway that their identifiers have in BiGG, VMH, KEGG or MetaCyc, so a group may be only a fragment of its pathway.

reaction | equation | compartment | EC | gene rule | PMID
phosphoenolpyruvate:D-arabinose-5-phosphate C-(1-carboxyvinyl)transferase (phosphate-hydrolysing, 2-carboxy-2-oxoethyl-forming) | H2O + Phosphoenolpyruvate + D-Arabinose5-phosphate => Phosphate + 3-Deoxy-D-manno-octulosonate8-phosphate | cytosol | 2.5.1.55, 4.1.2.16 | SUDEN_RS02095 | -
3-Deoxy-D-manno-octulosonate-8-phosphate 8-phosphohydrolase | H2O + 3-Deoxy-D-manno-octulosonate8-phosphate => Phosphate + KDO | cytosol | 3.1.3.45 | SUDEN_RS05670 | -
CTP:3-deoxy-D-manno-octulosonate cytidylyltransferase | CTP + KDO => PPi + H+ + CMP-KDO | cytosol | 2.7.7.38 | SUDEN_RS03810 | -
CMP-3-deoxy-D-manno-oct-2-ulosonate:(KDO)-lipid IVA 3-deoxy-D-manno-oct-2-ulosonate transferase | CMP-KDO + KDO-lipid IV(A) => CMP + H+ + kdo2-lipid iva | cytosol | 2.4.99.13 | - | -
Endotoxin Synthesis (lauroyl transferase) | kdo2-lipid iva + Dodecanoyl-ACP => Lauroyl-KDO2-lipid IV(A) + ACP | cytosol | 2.3.1.-, 2.3.1.241 | SUDEN_RS08725 | -
Endotoxin Synthesis (myristoyl transferase) | Lauroyl-KDO2-lipid IV(A) + Myristoyl-ACP => kdo2-lipid a + ACP | cytosol | 2.3.1.- | - | -
CMP-3-deoxy-D-manno-oct-2-ulosonate:lipid IVA 3-deoxy-D-manno-oct-2-ulosonate transferase | CMP-KDO + Lipid IV(A) => CMP + H+ + KDO-lipid IV(A) | cytosol | 2.4.99.12 | - | -
(R)-3-Hydroxytetradecanoly-[acyl-carrier-protein]:UDP-N-acetyl-glucosamine 3-O-(3-hydroxytetradecanoyl)transferase | UDP-N-acetylglucosamine + H+ + HMA => UDP-3-O-(beta-hydroxymyristoyl)-N-acetylglucosamine + ACP | cytosol | 2.3.1.129 | SUDEN_RS04730 and SUDEN_RS07645 | -
UDP-3-O-[(3R)-3-hydroxymyristoyl]-N-acetylglucosamine amidohydrolase | H2O + UDP-3-O-(beta-hydroxymyristoyl)-N-acetylglucosamine <=> Acetate + UDP-3-O-(beta-hydroxymyristoyl)-D-glucosamine | cytosol | 3.5.1.108 | SUDEN_RS03520 | -
(3R)-3-hydroxymyristoyl-[acyl-carrier protein]:UDP-3-O-[(3R)-3-hydroxymyristoyl]-alpha-D-glucosamine N-acetyltransferase | UDP-3-O-(beta-hydroxymyristoyl)-D-glucosamine + HMA => UDP-2,3-bis(3-hydroxytetradecanoyl)glucosamine + ACP | cytosol | 2.3.1.191 | SUDEN_RS05965 and SUDEN_RS05970 | -
UDP-2,3-bis(3-hydroxytetradecanoyl)glucosamine:2,3-bis-(3-hydroxytetradecanoyl)-alpha-D-glucosaminyl-1-phosphate 2,3-bis(3-hydroxytetradecanoyl)-glucosaminyltransferase | UDP-2,3-bis(3-hydroxytetradecanoyl)glucosamine + Lipid X <=> UDP + Lipid A disaccharide | cytosol | 2.4.1.182 | SUDEN_RS04745 | -
ATP:2,3,2',3'-tetrakis(3-hydroxytetradecanoyl)-D-glucosaminyl-beta-D-1,6-glucosaminyl-alpha-phosphate 4-O'-phosphotransferase | ATP + Lipid A disaccharide <=> ADP + H+ + Lipid IV(A) | cytosol | 2.7.1.130 | SUDEN_RS04490 | -
UDP-2,3-bis[(3R)-3-hydroxymyristoyl]-alpha-D-glucosamine 2,3-bis[(3R)-3-hydroxymyristoyl]-beta-D-glucosaminyl 1-phosphate phosphohydrolase | H2O + UDP-2,3-bis(3-hydroxytetradecanoyl)glucosamine => 2 H+ + UMP + Lipid X | cytosol | 3.6.1.54 | - | -
D-glycero-beta-D-manno-heptose-7-phosphate aldose-ketose-isomerase | Sedoheptulose7-phosphate => D-Glycero-D-manno-heptose7-phosphate | cytosol | 5.3.1.28 | - | -
ATP:D-glycero-beta-D-manno-heptose 7-phosphate 1-phosphotransferase | ATP + D-Glycero-D-manno-heptose7-phosphate => ADP + H+ + D-Glycero-D-manno-heptose1-7-bisphosphate | cytosol | 2.7.1.167 | - | -
D-glycero-beta-D-manno-heptose 1,7-bisphosphate 7-phosphohydrolase | H2O + D-Glycero-D-manno-heptose1-7-bisphosphate => Phosphate + D-Glycero-D-manno-heptose1-phosphate | cytosol | 3.1.3.82 | SUDEN_RS03005 | -
ATP:D-glycero-beta-D-manno-heptose 1-phosphate adenylyltransferase | ATP + D-Glycero-D-manno-heptose1-phosphate => PPi + ADP-D-glycero-D-manno-heptose | cytosol | 2.7.7.70 | - | -
ADP-D-glycero-D-manno-heptose 6-epimerase | ADP-D-glycero-D-manno-heptose <=> ADP-L-glycero-D-manno-heptose | cytosol | 5.1.3.20 | SUDEN_RS03030 | -

Genes: SUDEN_RS04490, SUDEN_RS02095, SUDEN_RS05670, SUDEN_RS03005, SUDEN_RS04745, SUDEN_RS05965, SUDEN_RS05970, SUDEN_RS03520, SUDEN_RS03810, SUDEN_RS08725, SUDEN_RS04730, SUDEN_RS07645, SUDEN_RS03030

Subsystem: Lipopolysaccharide biosynthesis